Gut microbiome atlas model msp_0630: Ascorbate and aldarate metabolism
Organism: [Eubacterium] sp. CAG:161 (metagenomic species pangenome msp_0630)
4 reactions.
The model file names no subsystems; reactions are grouped by the subsystem or pathway that their identifiers have in BiGG, VMH, KEGG or MetaCyc, so a group may be only a fragment of its pathway.

1. L-Gulono-1,4-lactone lactonohydrolase, EC 3.1.1.17, 3.1.1.25
   H2O + L-Gulonolactone → H+ + Gulonate  (cytosol)

2. L-Dehydroascorbate lactonohydrolase, EC 3.1.1.17
   H2O + Dehydroascorbate → H+ + 2,3-Dioxo-L-gulonate  (cytosol)

3. rxn07486, EC 2.7.1.69
   L-Ascorbate + H+ + Protein N-pros-phosphohistidine → Protein histidine + L-Ascorbate 6-phosphate  (cytosol)

4. rxn07489, EC 3.1.3.-
   H2O + L-Galactose 1-phosphate → Phosphate + H+ + L-Galactose  (cytosol)